A KEGG organism pathway
Organism: Synechococcus sp. RCC307 (Prokaryotes > Bacteria > Cyanobacteriota > Synechococcus)
Derived from the reference map by orthology, which does not show that the pathway is active here.

## Reactions
* Phenol => 4-Hydroxybenzoate. 4-Hydroxybenzoate <=> Phenol + CO2 (R01238, EC 4.1.1.61). Catalysed by flavin prenyltransferase: SynRCC307_1479.
* epsilon-Caprolactone => 6-Hydroxyhexanoic acid. epsilon-Caprolactone + H2O <=> 6-Hydroxyhexanoic acid (R03751, EC 3.1.1.17). Catalysed by gluconolactonase: SynRCC307_1922.

Name of this pathway: Degradation of aromatic compounds - Synechococcus sp. RCC307
KEGG pathway syr01220
Class: Pathway map

Microorganisms are known to be capable of degrading diverse chemical substances including man-made chemicals in the environment that are mostly aromatic compounds. This diagram illustrates combination patterns of reaction modules for biodegradation of aromatic compounds, consisting of three main types of ring dihydroxylation modules, followed by meta- or ortho-cleavage modules, together with an optional preprocessing module for converting methyl group to carboxyl group on the aromatic ring.
